Reactions with no subsystem in Campylobacter lari (strain RM2100 / D67 / ATCC BAA-1060) (part 3 of 3)
Subsystem of Path2Models BMID000000141188, a genome-scale metabolic model of Campylobacter lari (strain RM2100 / D67 / ATCC BAA-1060). It holds 449 reactions and 254 genes.

308. MNXR62022_i, EC 3.1.1.61
   methanol + peptidyl-glutamate <=> a protein-L-glutamate--O5-methyl-ester + H2O  (intracellular)
   Genes: MetaCyc_GH7X_682_MONOMER

309. MNXR1632_i, EC 2.1.1.64
   H(+) + S-adenosyl-L-homocysteine + ubiquinol-8 <=> S-adenosyl-L-methionine + 3-demethylubiquinol-8  (intracellular)

310. 2'-Deoxyribonucleoside diphosphate:oxidized-thioredoxin 2'-oxidoreductase, EC 1.17.4.1
   thioredoxin + ribonucleoside diphosphate <=> thioredoxin disulfide + H2O + 2'-deoxyribonucleoside diphosphate  (intracellular)
   Genes: MetaCyc_GH7X_25_MONOMER or MetaCyc_GH7X_1509_MONOMER

311. MNXR64198_i
   thioredoxin <=> thioredoxin disulfide + 2 e(-)  (intracellular)

312. MNXR63596_i, EC 1.8.4.11
   thioredoxin + a protein-L-methionine-(S)-S-oxide <=> thioredoxin disulfide + H2O + L-methionine zwitterion  (intracellular)
   Genes: MetaCyc_GH7X_785_MONOMER

313. MNXR61744_i, EC 3.4.11.18
   H2O + a protein with N-terminal methionine <=> L-methionine zwitterion + a peptide  (intracellular)
   Genes: MetaCyc_GH7X_86_MONOMER

314. MNXR61742_i, EC 3.4.11.15, 3.4.11.20, 3.4.11.21, 3.4.11.3, 3.4.11.6, 3.4.18.1, 3.4.21.-, 3.4.21.1, 3.4.21.10, 3.4.21.100, 3.4.21.102, 3.4.21.103, 3.4.21.106, 3.4.21.107, 3.4.21.108, 3.4.21.109, 3.4.21.112, 3.4.21.117, 3.4.21.118, 3.4.21.12, 3.4.21.19, 3.4.21.2, 3.4.21.20, 3.4.21.25, 3.4.21.26, 3.4.21.3, 3.4.21.34, 3.4.21.35, 3.4.21.36, 3.4.21.37, 3.4.21.39, 3.4.21.4, 3.4.21.48, 3.4.21.49, 3.4.21.50, 3.4.21.53, 3.4.21.57, 3.4.21.59, 3.4.21.61, 3.4.21.62, 3.4.21.63, 3.4.21.64, 3.4.21.65, 3.4.21.66, 3.4.21.67, 3.4.21.70, 3.4.21.71, 3.4.21.76, 3.4.21.78, 3.4.21.79, 3.4.21.80, 3.4.21.81, 3.4.21.82, 3.4.21.90, 3.4.21.91, 3.4.21.92, 3.4.21.93, 3.4.21.94, 3.4.21.96, 3.4.21.97, 3.4.21.99, 3.4.22.1, 3.4.22.10, 3.4.22.15, 3.4.22.16, 3.4.22.2, 3.4.22.25, 3.4.22.27, 3.4.22.3, 3.4.22.30, 3.4.22.31, 3.4.22.32, 3.4.22.33, 3.4.22.34, 3.4.22.35, 3.4.22.37, 3.4.22.38, 3.4.22.39, 3.4.22.41, 3.4.22.42, 3.4.22.43, 3.4.22.44, 3.4.22.46, 3.4.22.47, 3.4.22.48, 3.4.22.50, 3.4.22.51, 3.4.22.52, 3.4.22.6, 3.4.22.67, 3.4.22.7, 3.4.22.8, 3.4.23.1, 3.4.23.12, 3.4.23.16, 3.4.23.18, 3.4.23.19, 3.4.23.2, 3.4.23.20, 3.4.23.21, 3.4.23.22, 3.4.23.23, 3.4.23.24, 3.4.23.25, 3.4.23.26, 3.4.23.28, 3.4.23.29, 3.4.23.3, 3.4.23.30, 3.4.23.31, 3.4.23.32, 3.4.23.34, 3.4.23.40, 3.4.23.41, 3.4.23.42, 3.4.23.44, 3.4.23.47, 3.4.23.49, 3.4.23.5, 3.4.24.1, 3.4.24.11, 3.4.24.12, 3.4.24.15, 3.4.24.17, 3.4.24.18, 3.4.24.20, 3.4.24.21, 3.4.24.22, 3.4.24.23, 3.4.24.24, 3.4.24.25, 3.4.24.26, 3.4.24.27, 3.4.24.28, 3.4.24.29, 3.4.24.30, 3.4.24.31, 3.4.24.33, 3.4.24.34, 3.4.24.35, 3.4.24.36, 3.4.24.37, 3.4.24.38, 3.4.24.39, 3.4.24.40, 3.4.24.41, 3.4.24.42, 3.4.24.43, 3.4.24.44, 3.4.24.45, 3.4.24.46, 3.4.24.47, 3.4.24.48, 3.4.24.49, 3.4.24.50, 3.4.24.51, 3.4.24.52, 3.4.24.53, 3.4.24.54, 3.4.24.6, 3.4.24.60, 3.4.24.61, 3.4.24.62, 3.4.24.63, 3.4.24.65, 3.4.24.66, 3.4.24.67, 3.4.24.69, 3.4.24.72, 3.4.24.73, 3.4.24.74, 3.4.24.78, 3.4.24.81, 3.4.24.83, 3.4.24.85, 3.4.25.1, 5.3.4.1
   protein polypeptide chain <=> a peptide  (intracellular)
   Genes: MetaCyc_GH7X_228_MONOMER or MetaCyc_GH7X_960_MONOMER or MetaCyc_GH7X_1477_MONOMER or MetaCyc_GH7X_755_MONOMER

315. MNXR61806_i, EC 3.4.24.32, 3.5.1.28
   H2O + peptidoglycan <=> N-acetylmuramate + a peptide  (intracellular)
   Genes: MetaCyc_GH7X_619_MONOMER

316. MNXR61786_i, EC 3.4.21.89
   H2O + a peptide with a leader sequence <=> a leader sequence + a peptide  (intracellular)
   Genes: MetaCyc_GH7X_581_MONOMER

317. MNXR61809_i, EC 3.4.24.57
   H2O + a O-sialoglycoprotein <=> a peptide  (intracellular)
   Genes: MetaCyc_GH7X_1531_MONOMER

318. MNXR61739_i, EC 3.4.11.1, 3.4.11.14, 3.4.11.16, 3.4.11.9, 3.4.16.5, 3.4.17.1, 3.4.17.18, 3.4.17.19
   H2O + a peptide <=> an L-amino acid + a peptide  (intracellular)
   Genes: MetaCyc_GH7X_677_MONOMER

319. MNXR61746_i, EC 3.4.11.4
   H2O + tripeptide <=> an L-amino acid + dipeptide  (intracellular)
   Genes: MetaCyc_GH7X_1375_MONOMER

320. MNXR36926_i, EC 3.4.13.9
   L-proline + an L-amino acid <=> a dipeptide with proline at carboxy terminal + H2O  (intracellular)
   Genes: MetaCyc_GH7X_231_MONOMER

321. MNXR23952_i, EC 1.3.1.9
   H(+) + NADH(2-) + a trans dodec-2-enoyl-[acp] <=> a dodecanoyl-[acp] + NAD(+)  (intracellular)

322. MNXR23951_i, EC 1.3.1.9
   H(+) + NADH(2-) + a trans-Δ2-decenoyl-[acp] <=> a decanoyl-[acp] + NAD(+)  (intracellular)

323. MNXR23949_i, EC 1.3.1.9
   H(+) + NADH(2-) + a trans hex-2-enoyl-[acp] <=> a hexanoyl-[acp] + NAD(+)  (intracellular)

324. NADH:trimethylamine-N-oxide oxidoreductase, EC 1.6.6.9, 1.7.2.3
   H2O + trimethylamine + NAD(+) <=> 2 H(+) + NADH(2-) + trimethylamine N-oxide  (intracellular)
   Genes: MetaCyc_GH7X_1456_MONOMER or MetaCyc_GH7X_1457_MONOMER

325. MNXR61472_i, EC 1.7.2.3
   H2O + 2 ferricytochrome c + trimethylamine <=> 2 H(+) + 2 a reduced c-type cytochrome + trimethylamine N-oxide  (intracellular)
   Genes: MetaCyc_GH7X_429_MONOMER

326. MNXR61915_i, EC 1.11.1.5
   2 H2O + 2 ferricytochrome c <=> 2 a reduced c-type cytochrome + hydrogen peroxide  (intracellular)
   Genes: MetaCyc_GH7X_88_MONOMER or MetaCyc_GH7X_178_MONOMER

327. MNXR61976_i, EC 1.7.2.-
   H2O + 2 ferricytochrome c + hydroxylamine <=> 5 H(+) + nitrite + 2 a reduced c-type cytochrome  (intracellular)

328. MNXR63084_i
   a reduced c-type cytochrome + an oxidized cytochrome c554 <=> a reduced cytochrome c554 + ferricytochrome c  (intracellular)

329. MNXR61914_i, EC 1.9.3.1
   2 H2O + 4 ferricytochrome c <=> 4 a reduced c-type cytochrome + dioxygen  (intracellular)
   Genes: MetaCyc_GH7X_373_MONOMER or MetaCyc_GH7X_374_MONOMER or MetaCyc_GH7X_375_MONOMER or MetaCyc_GH7X_376_MONOMER

330. MNXR22261_i, EC 1.4.3.19
   H(+) + 2-iminoacetate + hydrogen peroxide <=> glycine + dioxygen  (intracellular)

331. MNXR24220_i, EC 1.7.2.2
   7 H(+) + nitrite + 6 a reduced cytochrome c552 <=> 6 an oxidized cytochrome c552 + NH4(+) + 2 H2O  (intracellular)
   Genes: MetaCyc_GH7X_1022_MONOMER

332. MNXR37222_i, EC 2.5.1.61
   4 H(+) + H2O + 4 porphobilinogen(1-) <=> 4 H(+) + 4 NH4(+) + hydroxymethylbilane  (intracellular)
   Genes: MetaCyc_GH7X_766_MONOMER

333. MNXR32575_i, EC 4.2.1.75
   H2O + uroporphyrinogen III(8-) <=> hydroxymethylbilane  (intracellular)
   Genes: MetaCyc_GH7X_1119_MONOMER

334. MNXR62049_i, EC 1.9.6.1
   nitrite + ferricytochrome <=> nitrate + ferrocytochrome  (intracellular)

335. MNXR52433_i, EC 1.7.2.3
   H2O + trimethylamine + a menaquinone <=> H(+) + a menaquinol + trimethylamine N-oxide  (intracellular)
   Genes: MetaCyc_GH7X_1456_MONOMER or MetaCyc_GH7X_1457_MONOMER or MetaCyc_GH7X_429_MONOMER

336. MNXR63934_i, EC 1.3.5.3
   protoporphyrinogen(2-) + 3 a menaquinone <=> 3 a menaquinol + Protoporphyrin  (intracellular)

337. MNXR52452_i, EC 1.1.5.4
   a menaquinol + oxaloacetate <=> a menaquinone + (S)-malate  (intracellular)
   Genes: MetaCyc_GH7X_479_MONOMER

338. MNXR52112_i, EC 1.3.5.4
   succinate(2-) + a menaquinone <=> a menaquinol + fumarate(2-)  (intracellular)
   Genes: MetaCyc_GH7X_332_MONOMER

339. MNXR61451_i, EC 1.12.5.1
   H2 + a menaquinone <=> a menaquinol  (intracellular)
   Genes: MetaCyc_GH7X_413_MONOMER or MetaCyc_GH7X_711_MONOMER or MetaCyc_GH7X_712_MONOMER

340. MNXR22505_i, EC 4.3.2.1
   L-canavanine + fumarate(2-) <=> canavaninosuccinate  (intracellular)
   Genes: MetaCyc_GH7X_275_MONOMER

341. MNXR37177_i, EC 1.1.5.4
   a quinone + (S)-malate <=> a quinol + oxaloacetate  (intracellular)
   Genes: MetaCyc_GH7X_479_MONOMER

342. RXN-13872
   NAD(+) <=> cyclic ADP-ribose: C15H20N5O13P2 + nicotinamide  (intracellular)

343. RXN-13873
   cyclic ADP-ribose: C15H20N5O13P2 + H2O <=> ADP-D-ribose + H(+)  (intracellular)

344. MNXR37224_i, EC 2.3.1.-
   (KDO)2-(palmitoleoyl)-lipid IVA + holo-[acyl-carrier protein] <=> a palmitoleoyl-[acp] + (KDO)2-lipid IVA  (intracellular)

345. MNXR24189_i
   H(+) + heptosyl-Kdo2-lipid IVA + ADP <=> (KDO)2-lipid IVA + ADP-L-glycero-beta-D-manno-heptose  (intracellular)
   Genes: MetaCyc_GH7X_1245_MONOMER

346. MNXR37961_i, EC 2.4.-.-
   H(+) + ADP + lipid A-core <=> ADP-L-glycero-beta-D-manno-heptose + galactosyl-(glucosyl)3-(heptosyl)3-Kdo2-lipid A-bisphosphate  (intracellular)

347. MNXR63881_i, EC 2.4.1.58
   H(+) + UDP + galactosyl-(glucosyl)3-(heptosyl)3-Kdo2-lipid A-bisphosphate <=> UDP-D-glucose(2-) + galactosyl-(glucosyl)2-(heptosyl)3-Kdo2-lipid A-bisphosphate  (intracellular)

348. MNXR63880_i, EC 2.4.1.73
   H(+) + UDP + galactosyl-(glucosyl)2-(heptosyl)3-Kdo2-lipid A-bisphosphate <=> UDP-D-glucose(2-) + galactosyl-glucosyl-(heptosyl)3-Kdo2-lipid A-bisphosphate  (intracellular)

349. MNXR63879_i, EC 2.4.1.44
   H(+) + UDP + galactosyl-glucosyl-(heptosyl)3-Kdo2-lipid A-bisphosphate <=> UDP-alpha-D-galactose + glucosyl-(heptosyl)3-Kdo2-lipid A-bisphosphate  (intracellular)

350. MNXR37957_i, EC 2.7.1.-
   H(+) + ADP + glucosyl-(heptosyl)3-Kdo2-lipid A-bisphosphate <=> ATP + glucosyl-(heptosyl)3-Kdo2-lipid A-phosphate  (intracellular)

351. MNXR37956_i, EC 2.4.-.-
   H(+) + ADP + glucosyl-(heptosyl)3-Kdo2-lipid A-phosphate <=> ADP-L-glycero-beta-D-manno-heptose + glucosyl-(heptosyl)2-Kdo2-lipid A-phosphate  (intracellular)
   Genes: MetaCyc_GH7X_1245_MONOMER

352. MNXR37955_i, EC 2.7.1.-
   H(+) + ADP + glucosyl-(heptosyl)2-Kdo2-lipid A-phosphate <=> ATP + glucosyl-(heptosyl)2-Kdo2-lipid A  (intracellular)

353. MNXR63878_i, EC 2.4.1.-
   H(+) + UDP + glucosyl-(heptosyl)2-Kdo2-lipid A <=> UDP-D-glucose(2-) + (heptosyl)2-Kdo2-lipid A  (intracellular)

354. MNXR37951_i, EC 2.-.-.-
   H(+) + ADP + (heptosyl)2-Kdo2-lipid A <=> ADP-L-glycero-beta-D-manno-heptose + heptosyl-Kdo2-lipid A  (intracellular)
   Genes: MetaCyc_GH7X_1224_MONOMER

355. MNXR37953_i, EC 2.4.-.-
   2 H(+) + ADP-L-glycero-beta-D-manno-heptose + Kdo2-lipid A(6-) <=> ADP + heptosyl-Kdo2-lipid A  (intracellular)
   Genes: MetaCyc_GH7X_1245_MONOMER

356. UDP-galactose:sn-glycerol-3-phosphate 2-alpha-D-galactosyltransferase, EC 2.4.1.137
   H(+) + UDP + 2-(alpha-D-galactosyl)-sn-glycerol 3-phosphate(2-) <=> sn-glycerol 3-phosphate(2-) + UDP-alpha-D-galactose  (intracellular)
   Genes: MetaCyc_GH7X_1253_MONOMER

357. RXN-13805
   hexadecanedioyl-CoA: C37H60N7O19P3S + sn-glycerol 3-phosphate(2-) <=> CoA + 1-C16:0-DCA-2-LPA: C19H35O9P  (intracellular)
   Genes: MetaCyc_GH7X_1335_MONOMER

358. MNXR63856_i
   sn-glycerol 1-phosphate(2-) + a diacylglycerol prolipoprotein <=> a prolipoprotein + sn-glycerol 3-phosphate(2-)  (intracellular)
   Genes: MetaCyc_GH7X_331_MONOMER

359. MNXR61799_i, EC 3.4.23.36
   a prolipoprotein + H2O <=> a cleaved lipoprotein signal peptide + lipoprotein  (intracellular)
   Genes: MetaCyc_GH7X_1564_MONOMER

360. MNXR38007_i, EC 2.3.1.51
   1-palmitoyl-sn-glycerol 3-phosphate + a palmitoyl-[acp] <=> dipalmitoyl phosphatidate + holo-[acyl-carrier protein]  (intracellular)
   Genes: MetaCyc_GH7X_704_MONOMER

361. MNXR22557_i
   pyruvate + hydroxylamine <=> H2O + pyruvate oxime  (intracellular)

362. MNXR22800_i
   2 a biotinylated [BCCP monomer] <=> a biotinylated [BCCP dimer]  (intracellular)

363. GTP 7,8-8,9-dihydrolase, EC 3.5.4.16
   H2O + GTP <=> H(+) + formate + 7,8-dihydroneopterin 3'-triphosphate(4-)  (intracellular)
   Genes: MetaCyc_GH7X_1479_MONOMER

364. Formyl-L-methionyl peptide amidohydrolase, EC 3.5.1.88
   H2O + formyl-L-methionyl peptide <=> H(+) + formate + methionyl peptide  (intracellular)
   Genes: MetaCyc_GH7X_1475_MONOMER

365. MNXR21689_i
   fluoroacetaldehyde + glycerone phosphate <=> 5-fluoro-5-deoxy-d-ribulose-1-phosphate  (intracellular)

366. MNXR21688_i, EC 5.3.1.-
   5-fluoro-5-deoxy-D-ribose-1-phosphate <=> 5-fluoro-5-deoxy-d-ribulose-1-phosphate  (intracellular)

367. MNXR61487_i, EC 2.1.1.63
   a DNA containing 6-O-methylguanine + peptidyl-cysteine <=> DNA (without 6-O-methylguanine) + a protein-S-methyl-L-cysteine  (intracellular)
   Genes: MetaCyc_GH7X_972_MONOMER

368. MNXR444_i, EC 4.2.1.3
   H2O + cis-aconitate(3-) <=> D-threo-isocitrate(3-)  (intracellular)

369. MNXR64155_i, EC 2.8.3.5
   acetoacetate + succinyl-CoA <=> succinate(2-) + acetoacetyl-CoA  (intracellular)

370. MNXR61623_i, EC 2.8.3.9
   acetoacetate + butanoyl-CoA <=> butyrate + acetoacetyl-CoA  (intracellular)

371. MNXR64187_i, EC 6.2.1.5
   ADP + phosphate + succinyl-CoA <=> CoA + succinate(2-) + ATP  (intracellular)

372. MNXR62026_i, EC 2.1.2.9
   (6S)-5,6,7,8-tetrahydrofolate + N-formylmethionyl-tRNA(fMet) <=> 10-formyltetrahydrofolate(2-) + L-methionyl-tRNA(fMet)  (intracellular)
   Genes: MetaCyc_GH7X_186_MONOMER

373. MNXR24365_i
   H2O + dATP + an oxidized flavodoxin <=> ATP + a reduced flavodoxin  (intracellular)

374. R07465
   2-iminoacetate + C15815 + L-tyrosine zwitterion <=> 4-methyl-5-(2-phosphonatooxyethyl)thiazole(2-)  (intracellular)
   Genes: Cla_1148

375. R07464
   4-methyl-5-(2-phosphonatooxyethyl)thiazole(2-) <=> C15815 + 1-deoxy-D-xylulose 5-phosphate(2-) + L-tyrosine zwitterion  (intracellular)
   Genes: Cla_1148 or Cla_1147

376. R07462, EC 2.7.7.73
   C15814 <=> C15815  (intracellular)
   Genes: Cla_1149

377. MNXR24134_i
   selenophosphate + tRNA containing 5-methylaminomethyl-2-thiouridylate <=> tRNA containing 5-methylaminomethyl-2-selenouridine + unknown  (intracellular)
   Genes: MetaCyc_GH7X_927_MONOMER

378. MNXR37313_i
   beta-D-glucose 1-phosphate(2-) <=> alpha-D-glucose 1-phosphate(2-)  (intracellular)

379. MNXR24255_i
   beta-D-ribose <=> aldehydo-D-ribose  (intracellular)

380. MNXR6175_i, EC 3.2.2.3
   H2O + uridine <=> uracil + aldehydo-D-ribose  (intracellular)

381. MNXR20082_i, EC 3.2.2.7
   H2O + adenosine <=> adenine + aldehydo-D-ribose  (intracellular)
   Genes: MetaCyc_GH7X_1341_MONOMER

382. MNXR5507_i, EC 3.2.2.-
   H2O + cytidine <=> aldehydo-D-ribose + cytosine  (intracellular)

383. MNXR21687_i, EC 2.4.2.1
   5'-deoxy-5'-fluoroadenosine + phosphate <=> 5-fluoro-5-deoxy-D-ribose-1-phosphate + adenine  (intracellular)
   Genes: MetaCyc_GH7X_20_MONOMER

384. MNXR21667_i, EC 2.4.2.1
   5'-chloro-5'-deoxyadenosine + phosphate <=> 5-chloro-5-deoxyribose 1-phosphate + adenine  (intracellular)
   Genes: MetaCyc_GH7X_20_MONOMER

385. MNXR24137_i, EC 3.2.2.27
   uracil + an AP(apurinic or apyrimidinic) site created by glycosylic bond cleavage <=> a DNA with uracil  (intracellular)
   Genes: MetaCyc_GH7X_126_MONOMER

386. MNXR56429_i, EC 3.1.3.3
   H(+) + serine zwitterion + phosphate <=> H(+) + O-phosphonatooxyserine(2-) + H2O  (intracellular)
   Genes: MetaCyc_GH7X_1365_MONOMER

387. MNXR62919_i, EC 3.1.3.27
   H2O + phosphatidylglycerophosphate (1-octadecenoyl(9Z), 2-palmitoyl) <=> phosphate + 1-18:1-2-16:0-phosphatidylglycerol  (intracellular)

388. MNXR49336_i, EC 5.2.1.8
   peptidylproline (ω = 180) <=> peptidylproline (ω = 0)  (intracellular)
   Genes: MetaCyc_GH7X_1175_MONOMER or MetaCyc_GH7X_203_MONOMER or MetaCyc_GH7X_1080_MONOMER

389. MNXR61873_i, EC 3.1.1.29
   H2O + N-substituted aminoacyl-tRNA <=> an N-substituted amino acid + polynucleotide  (intracellular)
   Genes: MetaCyc_GH7X_1362_MONOMER

390. MNXR63853_i
   polynucleotide <=> tRNA containing 5,6-dihydrouridine  (intracellular)
   Genes: MetaCyc_GH7X_210_MONOMER

391. L-Leucyl-tRNA:protein leucyltransferase, EC 2.3.2.6
   Leu-tRNA(Leu) + protein polypeptide chain <=> L-leucyl-protein + polynucleotide  (intracellular)
   Genes: MetaCyc_GH7X_1062_MONOMER

392. MNXR61669_i, EC 3.1.31.1
   H2O + polynucleotide <=> a 3' phosphooligonucleotide + nucleoside 3'-phosphate  (intracellular)
   Genes: MetaCyc_GH7X_562_MONOMER

393. MNXR26369_i, EC 6.3.2.10
   H(+) + UDP-N-acetylmuramoyl-L-alanyl-gamma-D-glutamyl-L-lysyl-D-alanyl-D-alanine(3-) + ADP + phosphate <=> ATP + D-alanyl-D-alanine + UDP-N-acetylmuramoyl-L-alanyl-D-gamma-glutamyl-L-lysine(3-)  (intracellular)
   Genes: MetaCyc_GH7X_636_MONOMER

394. MNXR62606_i, EC 3.1.1.29
   H2O + Asn-tRNA(Asn) <=> 2 H(+) + L-asparagine zwitterion + tRNA(Asn)  (intracellular)
   Genes: MetaCyc_GH7X_1362_MONOMER

395. MNXR24228_i, EC 3.5.1.28
   GlcNAc-1,6-anhMurNAc-L-Ala-γ-D-Glu-DAP-D-Ala + H2O <=> N-acetyl-β-D-glucosamine(anhydrous)-N-acetylmuramate + L-alanyl-gamma-D-glutamyl-meso-diaminopimelate-D-alanine  (intracellular)
   Genes: MetaCyc_GH7X_619_MONOMER

396. MNXR62226_i, EC 4.1.2.25
   glycolaldehyde + 2-amino-6-(hydroxymethyl)-7,8-dihydropteridin-4-ol <=> 7,8-dihydromonapterin  (intracellular)
   Genes: MetaCyc_GH7X_176_MONOMER

397. MNXR24194_i, EC 5.99.1.-
   a DNA segment <=> a DNA segment in reverse orientation  (intracellular)
   Genes: MetaCyc_GH7X_153_MONOMER or MetaCyc_GH7X_734_MONOMER

398. beta-Lactamhydrolase, EC 3.5.2.6
   beta-lactam + H2O <=> a substituted β-amino acid  (intracellular)
   Genes: MetaCyc_GH7X_1381_MONOMER

399. MNXR19655_i, EC 3.1.22.4
   DNA combined with exogenous DNA to form a recombinational junction <=> resolution of recombinational junction formation of two intact strands  (intracellular)
   Genes: MetaCyc_GH7X_1571_MONOMER

400. Adenosine 3',5'-bisphosphate 3'-phosphohydrolase, EC 3.1.3.7
   H2O + adenosine 3',5'-bisphosphate <=> AMP + phosphate  (intracellular)
   Genes: MetaCyc_GH7X_158_MONOMER

401. RXN-14029
   a purine 2'-deoxyribonucleoside: + phosphate <=> purine nucleobase + 2-deoxy-alpha-D-ribose 1-phosphate(2-)  (intracellular)
   Genes: MetaCyc_GH7X_20_MONOMER

402. MNXR37677_i, EC 2.4.2.1
   purine ribonucleoside + arsenate(2-) <=> ribose-1-arsenate + purine nucleobase  (intracellular)
   Genes: MetaCyc_GH7X_20_MONOMER

403. MNXR37237_i, EC 2.4.2.1
   purine ribonucleoside + phosphate <=> alpha-D-ribose 1-phosphate(2-) + purine nucleobase  (intracellular)
   Genes: MetaCyc_GH7X_20_MONOMER

404. MNXR58824_i, EC 2.7.1.167
   H(+) + D-glycero-beta-D-manno-heptose 1,7-bisphosphate + ADP <=> D-glycero-D-manno-heptose 7-phosphate + ATP  (intracellular)
   Genes: MetaCyc_GH7X_476_MONOMER

405. D-glycero-beta-D-manno-heptose-7-phosphate aldose-ketose-isomerase, EC 5.3.1.28
   sedoheptulose 7-phosphate(2-) <=> D-glycero-D-manno-heptose 7-phosphate  (intracellular)
   Genes: MetaCyc_GH7X_477_MONOMER

406. MNXR62348_i, EC 3.4.16.4
   a peptidoglycan dimer (meso-diaminopimelate containing) + 2 H2O <=> a peptidoglycan with D,D cross-links (meso-diaminopimelate containing) + 2 D-alanine zwitterion + Undecaprenyl diphosphate  (intracellular)
   Genes: MetaCyc_GH7X_660_MONOMER

407. MNXR21182_i
   4 H2O + 2 a peptidoglycan dimer (mycobacteria) <=> H(+) + a peptidoglycan with D,D cross-links (mycobacteria) + 4 D-alanine zwitterion + ω, mono-trans,octa-cis-decaprenyl diphosphate  (intracellular)
   Genes: MetaCyc_GH7X_1072_MONOMER

408. MNXR21372_i, EC 2.4.1.-
   H(+) + ω, mono-trans,octa-cis-decaprenyl diphosphate + a peptidoglycan dimer (mycobacteria) <=> 2 N-acetylglucosamine--N-acetylmuramyl-(pentapeptide) pyrophosphoryl-decaprenol  (intracellular)
   Genes: MetaCyc_GH7X_1072_MONOMER

409. MNXR62270_i, EC 2.4.1.227
   H(+) + N-acetylglucosamine--N-acetylmuramyl-(pentapeptide) pyrophosphoryl-decaprenol + UDP <=> N-acetylmuramoyl-pentapeptide-diphospho-decaprenol + UDP-N-acetyl-alpha-D-glucosamine(2-)  (intracellular)
   Genes: MetaCyc_GH7X_747_MONOMER

410. MNXR62269_i, EC 2.7.8.-
   UDP-N-acetylmuramoyl-L-alanyl-D-glutamyl-6-carboxy-L-lysyl-D-alanyl-D-alanine + trans,octacis-decaprenyl phosphate <=> N-acetylmuramoyl-pentapeptide-diphospho-decaprenol + UMP(2-)  (intracellular)
   Genes: MetaCyc_GH7X_267_MONOMER

411. MNXR37391_i, EC 2.7.8.13
   ditrans,octacis-undecaprenyl phosphate + UDP-N-acetylmuramoyl-L-alanyl-γ-D-glutamyl-L-lysyl-D-alanine <=> N-acetylmuramoyl-L-alanyl-γ-D-glutamyl-L-lysyl- D-alanyl-diphosphoundecaprenol + UMP(2-)  (intracellular)
   Genes: MetaCyc_GH7X_267_MONOMER

412. MNXR62354_i, EC 2.4.1.227
   H(+) + N-acetylmuramoyl-L-alanyl-D-glutamyl-L-lysyl-D-alanine-diphosphoundecaprenyl-N-acetylglucosamine + UDP <=> N-acetylmuramoyl-L-alanyl-γ-D-glutamyl-L-lysyl- D-alanyl-diphosphoundecaprenol + UDP-N-acetyl-alpha-D-glucosamine(2-)  (intracellular)
   Genes: MetaCyc_GH7X_747_MONOMER

413. MNXR39745_i, EC 4.2.1.-, 4.2.1.135
   H2O + UDP-2-acetamido-2,6-dideoxy-alpha-D-xylo-hex-4-ulose <=> UDP-N-acetyl-alpha-D-glucosamine(2-)  (intracellular)
   Genes: MetaCyc_GH7X_1256_MONOMER

414. MNXR36198_i, EC 2.7.8.13
   UDP-N-acetylmuramoyl-L-alanyl-gamma-D-glutamyl-L-lysyl-D-alanyl-D-alanine(3-) + ditrans,octacis-undecaprenyl phosphate <=> undecaprenyldiphosphonato-N-acetylmuramoyl-L-alanyl-D-gamma-glutamyl-L-lysyl-D-alanyl-D-alanine + UMP(2-)  (intracellular)
   Genes: MetaCyc_GH7X_267_MONOMER

415. MNXR21181_i
   4 H2O + 2 a peptidoglycan dimer (mycobacteria) <=> H(+) + a peptidoglycan with L,D cross-links (mycobacteria) + 4 D-alanine zwitterion + ω, mono-trans,octa-cis-decaprenyl diphosphate  (intracellular)

416. MNXR62347_i, EC 2.4.1.129
   H(+) + a peptidoglycan dimer (S. aureus) + Undecaprenyl diphosphate <=> 2 undecaprenyldiphospho-N-acetyl-(N-acetylglucosaminyl)muramoyl-L-alanyl-D-isoglutaminyl-(glycyl)5-L-lysyl-D-alanyl-D-alanine  (intracellular)
   Genes: MetaCyc_GH7X_1072_MONOMER

417. MNXR62357_i, EC 2.4.1.129
   H(+) + a peptidoglycan dimer (E. faeciums) + Undecaprenyl diphosphate <=> 2 N-acetylmuramoyl-L-alanyl-D-isoglutaminyl-N-(β-D-asparaginyl)-L-lysyl-D-alanyl-D-alanine-diphosphoundecaprenyl-N-acetylglucosamine  (intracellular)
   Genes: MetaCyc_GH7X_1072_MONOMER

418. MNXR61525_i, EC 2.4.1.129
   undecaprenyldiphosphonato-N-acetyl-(N-acetylglucosaminyl)muramoyl-L-alanyl-gamma-D-glutamyl-L-lysyl-D-alanyl-D-alanine + peptidoglycan <=> peptidoglycan + Undecaprenyl diphosphate  (intracellular)
   Genes: MetaCyc_GH7X_1072_MONOMER

419. MNXR63920_i, EC 2.4.1.129
   H(+) + a peptidoglycan dimer (meso-diaminopimelate containing) + Undecaprenyl diphosphate <=> 2 N-acetylmuramoyl-L-alanyl-D-glutamyl-meso-2,6-diaminopimelyl-D-alanyl-D-alanine-diphosphoundecaprenyl-N-acetylglucosamine  (intracellular)
   Genes: MetaCyc_GH7X_1072_MONOMER

420. MNXR62355_i, EC 2.4.1.129
   H(+) + a peptidoglycan dimer (tetrapeptide) + Undecaprenyl diphosphate <=> 2 N-acetylmuramoyl-L-alanyl-D-isoglutaminyl-N-(β-D-asparaginyl)-L-lysyl-D-alanine-diphosphoundecaprenyl-N-acetylglucosamine  (intracellular)
   Genes: MetaCyc_GH7X_1072_MONOMER

421. MNXR62895_i, EC 2.4.1.-
   H(+) + Undecaprenyl diphosphate + a [protein]-N4-heptasaccharide-L-asparagine <=> a [protein]-L-asparagine + [alpha-D-GalNAc-(1->4)]2-[beta-D-Glc-(1->3)]-[alpha-D-GalNAc-(1->4)]2-alpha-D-GalNAc-(1->3)-alpha-D-diNAcBac-tritrans,heptacis-undecaprenyl diphosphate  (intracellular)
   Genes: MetaCyc_GH7X_1251_MONOMER

422. MNXR61880_i, EC 2.3.2.8
   protein polypeptide chain + Arg-tRNA(Arg) <=> tRNA(Arg) + a [protein]-L-arginine  (intracellular)
   Genes: MetaCyc_GH7X_588_MONOMER

423. MNXR55552_i, EC 2.7.6.5
   H(+) + guanosine 3',5'-bis(diphosphate) + AMP <=> ATP + GDP(2-)  (intracellular)
   Genes: MetaCyc_GH7X_616_MONOMER

424. MNXR63988_i, EC 1.17.4.-
   H2O + dGDP + an oxidized NrdH glutaredoxin-like protein <=> GDP(2-) + a reduced NrdH glutaredoxin-like protein  (intracellular)

425. MNXR63986_i, EC 1.17.4.-
   UDP + a reduced NrdH glutaredoxin-like protein <=> H2O + dUDP + an oxidized NrdH glutaredoxin-like protein  (intracellular)

426. MNXR62119_i, EC 1.17.4.-
   CDP + an oxidized NrdH glutaredoxin-like protein <=> H2O + dCDP + a reduced NrdH glutaredoxin-like protein  (intracellular)

427. MNXR63987_i, EC 1.17.4.-
   H2O + dADP + an oxidized NrdH glutaredoxin-like protein <=> ADP + a reduced NrdH glutaredoxin-like protein  (intracellular)

428. MNXR63492_i, EC 2.4.1.-
   myo-inositol + D-galactosylononitol <=> 1D-4-O-methyl-myo-inositol + galactinol  (intracellular)
   Genes: MetaCyc_GH7X_1253_MONOMER

429. MNXR20028_i, EC 4.2.99.18
   a 3'-terminal unsaturated sugar + a 5'-phosphopolynucleotide <=> a DNA containing abasic site  (intracellular)
   Genes: MetaCyc_GH7X_914_MONOMER

430. MNXR24138_i, EC 4.2.99.18
   a DNA containing a apyrimidinic site <=> a damaged DNA pyrimidine  (intracellular)
   Genes: MetaCyc_GH7X_914_MONOMER

431. MNXR63871_i
   ADP + single-stranded DNA + phosphate <=> a supercoiled duplex DNA + ATP  (intracellular)
   Genes: MetaCyc_GH7X_1573_MONOMER or MetaCyc_GH7X_521_MONOMER or MetaCyc_GH7X_687_MONOMER or MetaCyc_GH7X_781_MONOMER or MetaCyc_GH7X_1054_MONOMER or MetaCyc_GH7X_1221_MONOMER

432. MNXR2316_i, EC 6.3.3.2
   (6R)-5,10-methenyltetrahydrofolate + ADP + phosphate <=> (6S)-5-formyltetrahydrofolate(2-) + ATP  (intracellular)
   Genes: MetaCyc_GH7X_1211_MONOMER

433. MNXR20037_i, EC 5.3.3.14
   a cis-Δ3-decenoyl-[acp] <=> a trans-Δ2-decenoyl-[acp]  (intracellular)

434. MNXR9193_i, EC 5.4.99.28
   a tRNA pseudouridine32 <=> a tRNA uridine32  (intracellular)
   Genes: MetaCyc_GH7X_997_MONOMER

435. MNXR61838_i, EC 5.99.1.3
   ATP + double-stranded DNA <=> a negatively supercoiled DNA + ADP + phosphate  (intracellular)
   Genes: MetaCyc_GH7X_3_MONOMER or MetaCyc_GH7X_1140_MONOMER

436. MNXR20040_i, EC 5.99.1.2
   a negatively supercoiled DNA <=> a relaxed DNA  (intracellular)
   Genes: MetaCyc_GH7X_1597_MONOMER or MetaCyc_GH7X_161_MONOMER

437. MNXR9197_i, EC 5.4.99.20
   a 23S rRNA pseudouridine2457 <=> a 23S rRNA uridine2457  (intracellular)
   Genes: MetaCyc_GH7X_997_MONOMER

438. MNXR9199_i, EC 5.4.99.22
   a pseudouridine2605 in 23S rRNA <=> a 23S rRNA uridine2605  (intracellular)
   Genes: MetaCyc_GH7X_997_MONOMER

439. MNXR21745_i, EC 5.4.99.24
   a 23S rRNA pseudouridine955/2504/2580 <=> a 23S rRNA uridine955/2504/2580  (intracellular)
   Genes: MetaCyc_GH7X_997_MONOMER

440. MNXR9198_i, EC 5.4.99.21
   a 23S rRNA pseudouridine2604 <=> a uridine2604 in 23S rRNA  (intracellular)
   Genes: MetaCyc_GH7X_997_MONOMER

441. MNXR21744_i, EC 5.4.99.23
   a 23S rRNA pseudouridine1911/1915/1917 <=> a 23S rRNA uridine1911/1915/1917  (intracellular)
   Genes: MetaCyc_GH7X_997_MONOMER

442. MNXR63873_i, EC 2.7.7.-
   single-stranded DNA <=> a short RNA Segment  (intracellular)
   Genes: MetaCyc_GH7X_1603_MONOMER or MetaCyc_GH7X_1605_MONOMER or MetaCyc_GH7X_1610_MONOMER or MetaCyc_GH7X_1495_MONOMER

443. MNXR61645_i, EC 3.1.21.1
   double-stranded DNA <=> a 5' phosphodinucleotide + a 5'-phosphooligonucleotide  (intracellular)
   Genes: MetaCyc_GH7X_933_MONOMER

444. D-arabinose-5-phosphate aldose-ketose-isomerase, EC 5.3.1.13
   D-arabinose 5-phosphate <=> D-ribulose 5-phosphate(2-)  (intracellular)
   Genes: MetaCyc_GH7X_293_MONOMER

445. BIOMASS_REACTION
   glycine + L-tyrosine zwitterion + L-aspartate(1-) + L-lysinium(1+) + L-threonine zwitterion + L-isoleucine zwitterion + L-leucine zwitterion + L-valine zwitterion + L-argininium(1+) + L-asparagine zwitterion + glutamate(1-) + L-glutamine zwitterion + L-proline + L-histidine zwitterion + L-alanine zwitterion + L-serine + L-cysteine zwitterion + L-methionine zwitterion + L-phenylalanine + L-tryptophan zwitterion + AMP + GMP(3-) + CMP + UMP(2-) + dAMP + dGMP(2-) + dCMP(2-) + dTMP + glycogen + ATP => ADP + phosphate + biomass  (biomass)

446. aryl-sulfate sulfohydrolase, EC 3.1.6.1
   H(+) + phenol + sulfate <=> aryl sulfate + H2O  (intracellular)
   Genes: MetaCyc_GH7X_44_MONOMER

447. Arylsulfate:phenol sulfotransferase, EC 2.8.2.22
   aryl sulfate + phenol <=> aryl sulfate + phenol  (intracellular)
   Genes: MetaCyc_GH7X_559_MONOMER

448. MNXR20651_i, EC 2.7.4.1
   ATP + long chain polyphosphate <=> long chain polyphosphate + ADP  (intracellular)
   Genes: MetaCyc_GH7X_1021_MONOMER

449. MNXR24798_i, EC 2.7.8.12
   a prenyl-P-P-GlcNAc-ManNAc-P-Gro-(P-Gro)n + CDP-glycerol(2-) <=> a prenyl-P-P-GlcNAc-ManNAc-P-Gro-(P-Gro)n + CMP  (intracellular)
   Genes: MetaCyc_GH7X_296_MONOMER